UO_31 (SysBioChalmers/EnzymeConstrained_humanModels): Ascorbate and aldarate metabolism
Organism: Homo sapiens
4 reactions and 8 genes.

1. HMR_6396
   dehydroascorbic acid + H+ + NADPH -> ascorbate + NADP+  (cytosol)
   Genes: GLRX2 or GLRX

2. HMR_8345
   D-glucurono-6,3-lactone + H2O <-> glucuronate + H+  (endoplasmic reticulum)

3. HMR_8346
   H2O + L-gulono-1,4-lactone <-> H+ + L-gulonate  (endoplasmic reticulum)
   Genes: RGN

4. HMR_8349, EC 1.2.1.3
   D-glucurono-6,3-lactone + 2 H2O + NAD+ -> D-glucarate + 3 H+ + NADH  (cytosol)
   Genes: ALDH3A2 or ALDH2 or ALDH1B1 or ALDH9A1 or ALDH7A1

Genes: GLRX2, GLRX, RGN, ALDH3A2, ALDH2, ALDH1B1, ALDH9A1, ALDH7A1